One subsystem of SRR9219851.asm1 (Gibbons-Lab/2021_microbiome_course_data), a genome-scale metabolic model of an organism or community that the file does not name: 6 reactions and 9 genes.
The model file names no subsystems; reactions are grouped by the subsystem or pathway that their identifiers have in BiGG, VMH, KEGG or MetaCyc, so a group may be only a fragment of its pathway.

- ATP [cytosol] + Fe(III)dicitrate [periplasm] + H2O [cytosol] => ADP [cytosol] + Fe(III)dicitrate [cytosol] + H+ [cytosol] + Phosphate [cytosol]. Iron transport from ferric dicitrate via ABC system  periplasm, encoded by k141_246_18 or (k141_55_20 and k141_70_9).
- 2 Fe(III)dicitrate + Reduced FMN => 4 Citrate + 2 Fe2+ + FMN C17H19N4O9P + 2 H+ in the cytosol. Ferric dicitrate reductase  fmn, encoded by k141_25_49.
- Ferrypyoverdine P putida KT2440 specific [extracellular space] + H+ [periplasm] => Ferrypyoverdine P putida KT2440 specific [periplasm] + H+ [cytosol]. Ferrypioverdine  Pputida specific  Ton dependent transport, encoded by k141_101_27 and k141_331_18 and k141_331_19.
- 2 Ferrypyoverdine P putida KT2440 specific + Reduced pyrroloquinoline-quinone <=> 2 Fe2+ + 2 H+ + Pyrroloquinoline-quinone + 2 Pyoverdine P putida specific in the periplasm. Ferrypyoverdine  dissociation reduction  Pputida specific, no gene assigned.
- ATP [cytosol] + H2O [cytosol] + Pyoverdine P putida specific [periplasm] => ADP [cytosol] + H+ [cytosol] + Phosphate [cytosol] + Pyoverdine P putida specific [extracellular space]. Pyoverdine export system, encoded by k141_213_4 and k141_309_5.
- Iron (Fe3+) + Pyoverdine P putida specific <=> Ferrypyoverdine P putida KT2440 specific in the extracellular space. Ferripyoverdine complex formation  P putida KT2440 specific, spontaneous (no gene).

Genes: k141_246_18, k141_55_20, k141_70_9, k141_25_49, k141_101_27, k141_331_18, k141_331_19, k141_213_4, k141_309_5

Subsystem: Iron uptake and metabolism